Pyrimidine catabolism in Mus musculus
Subsystem of iMM1415 (opencobra/m_model_collection), a genome-scale metabolic model of Mus musculus. It holds 8 reactions and 5 genes.
The model file names no subsystems; reactions are grouped by the subsystem or pathway that their identifiers have in BiGG, VMH, KEGG or MetaCyc, so a group may be only a fragment of its pathway.

1. 2-deoxy-D-ribose 1-phosphate phosphorylase
   H2O + 2-Deoxy-D-ribose 1-phosphate -> Deoxyribose C5H10O4 + Phosphate  (cytosol)

2. D-3-Amino-isobutanoate:pyruvate aminotransferase, mitochondrial, EC 2.6.1.40
   D-3-Amino-isobutanoate + Pyruvate <-> L-Alanine + 2-Methyl-3-oxopropanoate  (mitochondria)

3. Dihydropyrimidinase (5,6-dihydrouracil), EC 3.5.2.2
   H2O + 5,6-dihydrouracil -> H+ + N-Carbamoyl-beta-alanine  (cytosol)
   Genes: Dpys or Dpysl3 or Dpysl2

4. B-ureidopropionase, EC 3.5.1.6
   H2O + 2 H+ + N-Carbamoyl-beta-alanine -> CO2 + ala__B + Ammonium  (cytosol)
   Genes: Upb1

5. Dihydropyrimidinase (dihydrothymine), EC 3.5.2.2
   5,6-Dihydrothymine + H2O -> H+ + 3-Ureidoisobutyrate  (cytosol)

6. Beta-ureidopropionase (D-3-amino-isobutanoate forming)
   H2O + 2 H+ + 3-Ureidoisobutyrate -> D-3-Amino-isobutanoate + CO2 + Ammonium  (cytosol)
   Genes: Upb1

7. Dihydrouracil dehydrogenase (NADP), EC 1.3.1.2
   NADP+ + 5,6-dihydrouracil <-> Uracil + NADPH + H+  (cytosol)
   Genes: Dpyd

8. Dihydrothymin dehydrogenase (NADP), EC 1.3.1.2
   5,6-Dihydrothymine + NADP+ <-> Thymine C5H6N2O2 + NADPH + H+  (cytosol)
   Genes: Dpyd

Genes: Upb1, Dpys, Dpysl3, Dpysl2, Dpyd